One subsystem of AGORA2 Streptococcus agalactiae FSL S3 170, a genome-scale metabolic model of Streptococcus agalactiae FSL S3 170, version 2.01: 20 reactions and 26 genes.

1. D-Arabinonate hydro-lyase
   D-Arabinonate <=> 2-Dehydro-3-deoxy-D-xylonate + H2O  (cytosol)
   Genes: WP_001270887.1

2. L-arabinitol:NADP oxidoreductase, EC 1.1.1.21
   L-arabinitol + NADP+ <=> L-arabinose + H+ + NADPH  (cytosol)
   Genes: SAG0034_RS12730

3. L-arabinose isomerase, EC 5.3.1.4
   L-arabinose <=> L-Ribulose  (cytosol)
   Genes: SAG0034_RS17650 or SAG0034_RS17480 or WP_001294263.1

4. 2-deoxy-D-gluconate 3-dehydrogenase
   2-Deoxy-D-gluconate + NAD+ <=> 3-Dehydro-2-deoxy-D-gluconate + H+ + NADH  (cytosol)
   Genes: SAG0034_RS15385

5. GDP-L-galactose phosphorylase
   phosphate + GDP-L-galactose <=> D-galactopyranose 1-phosphate + GDP + H+  (cytosol)
   Genes: QOR44_RS06580

6. D-Gluconate:NAD+ 5-oxidoreductase
   D-gluconate + NAD+ <=> 5-Dehydro-D-gluconate + H+ + NADH  (cytosol)
   Genes: WP_017284817.1

7. D-Galactono-1,4-lactone hydroxyacylhydrolase
   gamma-D-Galactonolactone + H2O <=> D-Galactonate + H+  (cytosol)
   Genes: WP_000240199.1

8. ATP:D-galacturonate 1-phosphotransferase
   ATP + D-Galacturonate <=> ADP + D-Galacturonate 1-phosphate  (cytosol)
   Genes: udk

9. glucuronate isomerase (D-glucuronate), EC 5.3.1.12
   D-glucuronate <=> D-Fructuronate  (cytosol)
   Genes: WP_000885300.1 or SAG0034_RS22535

10. Mannonate oxidoreductase, EC 1.1.1.57
   D-Mannonate + NAD+ <=> D-Fructuronate + H+ + NADH  (cytosol)
   Genes: SAG0034_RS22545

11. glucuronate isomerase (D-galacturonate), EC 5.3.1.12
   D-Galacturonate <=> D-Tagaturonate  (cytosol)
   Genes: SAG0034_RS22535 or WP_000885300.1

12. D-mannonate hydrolyase, EC 4.2.1.8
   D-Mannonate => 2-Dehydro-3-deoxy-D-gluconate + H2O  (cytosol)
   Genes: SAG0034_RS22540 or WP_000426044.1

13. 2-dehydro-3-deoxygluconokinase, EC 2.7.1.178, 2.7.1.45
   2-Dehydro-3-deoxy-D-gluconate + ATP => 2-Dehydro-3-deoxy-D-gluconate 6-phosphate + ADP + H+  (cytosol)
   Genes: (SAG0034_RS13515 or SAG0034_RS15395) or SAG0034_RS14740

14. 2-deoxy-D-gluconate 3-dehydrogenase
   2-Dehydro-3-deoxy-D-gluconate + NAD+ <=> 2,5-Diketo-3-deoxy-D-gluconate + H+ + NADH  (cytosol)
   Genes: SAG0034_RS15385

15. L-ribulose-5-phosphate 3-epimerase, EC 5.1.3.22, 5.-.-.-
   L-Ribulose 5-phosphate <=> L-Xylulose 5-phosphate  (cytosol)
   Genes: QOR44_RS02455 or SAG0034_RS20110

16. L-ribulose-phosphate 4-epimerase, EC 5.1.3.4
   L-Ribulose 5-phosphate <=> D-xylulose 5-phosphate(2-)  (cytosol)
   Genes: WP_001129977.1 or SAG0034_RS20750

17. Rhamnulose-1-phosphate aldolase (xylulose-1-phosphate), EC 4.1.2.19
   L-Xylulose 1-phosphate => Dihydroxyacetone phosphate + glycolaldehyde  (cytosol)
   Genes: SAG0034_RS20800

18. UDP galactose:undecaprenyl-phosphate galactose phosphotransferase
   Undecaprenyl phosphate + UDP-D-galactose(2-) <=> alpha-D-Galactosyl-diphosphoundecaprenol + UMP  (cytosol)
   Genes: SAG0034_RS19055

19. UDP-glucose 4,6-hydro-lyase (UDP-4-dehydro-6-deoxy-D-glucose-forming)
   UDPglucose <=> H2O + UDP-4-dehydro-6-deoxy-D-glucose  (cytosol)
   Genes: WP_000426044.1 or SAG0034_RS22540

20. xylose isomerase, EC 5.3.1.5
   aldehydo-D-xylose <=> D-xylulose  (cytosol)
   Genes: SAG0034_RS15205 or QOR44_RS02235

Subsystem: Pentose and glucuronate interconversions